LF_bin_14_pep (JianfengLiu1/Biohydrogen_GEMs_iMeta): Exchange and demand reactions
Organism: an organism or community that the file does not name
9 reactions.

Boundary reactions, extracellular space, both ways: Acetoacetate; N-Acetyl-D-glucosamine 1-phosphate; Propanoyl phosphate; Quinate; L-Rhamnose.
Boundary reactions, cytosol, leaves the system: 5'-deoxyribose; 5-Methylthio-5-deoxy-D-ribulose 1-phosphate; Aminoacetaldehyde; Lipoate (protein bound).